CH13-bin.12 (IdunBurgos/Enrichment_cultures_GEM_analysis): Pyruvate metabolism
Organism: an organism or community that the file does not name
11 reactions and 11 genes.
The model file names no subsystems; reactions are grouped by the subsystem or pathway that their identifiers have in BiGG, VMH, KEGG or MetaCyc, so a group may be only a fragment of its pathway.

reaction | equation | compartment | EC | gene rule | PMID
Acetate kinase | Acetate + ATP ⇌ Acetyl phosphate + ADP | cytosol | 2.7.2.1, 2.7.2.15 | gene2025 | -
Phosphotransacetylase | Acetyl-CoA + Phosphate ⇌ Acetyl phosphate + Coenzyme A | cytosol | 2.3.1.8 | gene2133 | -
Alcohol dehydrogenase (ethanol) | Ethanol + Nicotinamide adenine dinucleotide ⇌ Acetaldehyde + H+ + Nicotinamide adenine dinucleotide - reduced | cytosol | 1.1.1.1, 1.1.1.71 | - | -
Aldose reductase (acetol) | Acetol cytosol + H+ + Nicotinamide adenine dinucleotide phosphate - reduced → (S)-Propane-1,2-diol + Nicotinamide adenine dinucleotide phosphate | cytosol | - | - | -
D-lactate dehydrogenase | D-Lactate + Nicotinamide adenine dinucleotide ⇌ H+ + Nicotinamide adenine dinucleotide - reduced + Pyruvate | cytosol | 1.1.1.28 | - | -
Pyruvate formate lyase | Coenzyme A + Pyruvate → Acetyl-CoA + Formate | cytosol | 2.3.1.54 | gene2201 or gene577 or (gene2201 and gene577) | -
Succinyl-CoA:acetate CoA transferase | Acetate + Succinyl-CoA ⇌ Acetyl-CoA + Succinate | cytosol | 2.8.3.18 | gene2269 | -
Sodium transport out via ABC system | ATP [cytosol] + H2O [cytosol] + Sodium [cytosol] → ADP [cytosol] + H+ [cytosol] + Sodium [extracellular space] + Phosphate [cytosol] | several | 3.6.3.15, 3.6.3.7 | gene1686 or (gene2299 and gene2300) | -
Oxaloacetate decarboxylase | H+ + Oxaloacetate → CO2 + Pyruvate | cytosol | 1.1.1.38, 1.1.1.40, 4.1.1.3 | gene2273 or gene604 | -
Oxaloacetate decarboxylase sodium pump | H+ [cytosol] + 2 Sodium [cytosol] + Oxaloacetate [cytosol] → CO2 [cytosol] + 2 Sodium [periplasm] + Pyruvate [cytosol] | several | - | gene2273 | -
PANO | H2O + Methylglyoxal + Nicotinamide adenine dinucleotide → 2 H+ + Nicotinamide adenine dinucleotide - reduced + Pyruvate | cytosol | - | gene1494 | -

Genes: gene2025, gene1686, gene2299, gene2300, gene2273, gene604, gene1494, gene2201, gene577, gene2133, gene2269